Xylan Metabolism in an organism or community that the file does not name
Subsystem of SRR9219922.asm1 (Gibbons-Lab/2021_microbiome_course_data), a genome-scale metabolic model of an organism or community that the file does not name. It holds 4 reactions and 2 genes.
The model file names no subsystems; reactions are grouped by the subsystem or pathway that their identifiers have in BiGG, VMH, KEGG or MetaCyc, so a group may be only a fragment of its pathway.

1. Alpha-glucuronidase, de-branching xylan
   H2O + Xylan (4 backbone units, 1 glcur side chain) <-> D-Glucuronate + Xylotetraose  (cytosol)
   MetaNetX MNXR100232

2. Exo-xylosidase
   3 H2O + Xylotetraose <-> 4 D-Xylose  (cytosol)
   Genes: k141_116_2 or k141_371_15
   MetaNetX MNXR105258

3. Exo-xylosidase
   2 H2O + Xylotriose <-> 3 D-Xylose  (cytosol)
   Genes: k141_116_2 or k141_371_15
   MetaNetX MNXR105259

4. Exo-xylosidase
   H2O + Xylobiose <-> 2 D-Xylose  (cytosol)
   Genes: k141_116_2 or k141_371_15
   MetaNetX MNXR105260

Genes: k141_116_2, k141_371_15